C_beijerinckii_791 (DriesClose/Validation-PaRMMoSaHN): 4-hydroxy-2(1H)-quinolone biosynthesis
Organism: an organism or community that the file does not name
4 reactions and 5 genes.

1. chorismate pyruvate-lyase (amino-accepting; anthranilate-forming) (rxn00726_c0), EC 4.1.3.27
   NH3 + Chorismate -> H2O + H+ + Pyruvate + Anthranilate  (cytosol)
   Genes: (HFBJIN_09025 or HFBJIN_20945) and (HFBJIN_09030 or HFBJIN_20950)
   KEGG R00985; MetaNetX MNXR95844

2. Anthranilate:CoA ligase (AMP-forming) (rxn00723_c0), EC 6.2.1.32
   ATP + CoA + Anthranilate -> PPi + AMP + Anthranilyl-CoA  (cytosol)
   Genes: HFBJIN_10905
   KEGG R00982; MetaNetX MNXR106771

3. Chorismate pyruvate-lyase (amino-accepting) (rxn00727_c0), EC 4.1.3.27
   L-Glutamine + Chorismate -> H+ + Pyruvate + L-Glutamate + Anthranilate  (cytosol)
   Genes: (HFBJIN_09025 or HFBJIN_20945) and (HFBJIN_09030 or HFBJIN_20950)
   KEGG R00986; MetaNetX MNXR95843

4. N-Methylanthranilate:CoA ligase (AMP-forming) (rxn05125_c0), EC 6.2.1.32
   ATP + CoA + N-Methylanthranilate -> PPi + AMP + N-Methylanthraniloyl-CoA  (cytosol)
   Genes: HFBJIN_10905
   KEGG R07416; MetaNetX MNXR111059

Genes: HFBJIN_10905, HFBJIN_09025, HFBJIN_20945, HFBJIN_09030, HFBJIN_20950